Phenylalanine, tyrosine and tryptophan biosynthesis in an organism or community that the file does not name
Subsystem of Model Exported from COBRA Toolbox (emilpaulitz/PCM), a genome-scale metabolic model of an organism or community that the file does not name. It holds 41 reactions and 19 genes.

1. AGN dehydratase, EC 4.2.1.91
   H+, proton + Arogenate + 1.70005 prot_G00308 → H2O, water + CO2, carbon dioxide + Phenylalanine  (chloroplast)
   Genes: ATShahdara_1G16990

2. chorismate pyruvate-lyase (amino-accepting; anthranilate-forming) (reversible), EC 4.1.3.27
   H2O, water + Pyruvate + H+, proton + Anthranilate + 12.147 prot_G01526 → Chorismate + Ammonia  (chloroplast)
   Genes: ATShahdara_5G56540

3. chorismate pyruvate-lyase (amino-accepting; anthranilate-forming), EC 4.1.3.27
   Chorismate + Ammonia + 12.147 prot_G01526 → H2O, water + Pyruvate + H+, proton + Anthranilate  (chloroplast)
   Genes: ATShahdara_5G56540

4. prephenate hydro-lyase (decarboxylating; phenylpyruvate-forming) (reversible), EC 4.2.1.91, 4.2.1.51
   H2O, water + Phenylpyruvate + CO2, carbon dioxide + 1.70005 prot_G00308 → H+, proton + Prephenate  (chloroplast)
   Genes: ATShahdara_1G16990

5. AGN dehydratase, EC 4.2.1.91
   H+, proton + Arogenate + 1.75173 prot_G00554 → H2O, water + CO2, carbon dioxide + Phenylalanine  (chloroplast)
   Genes: ATShahdara_2G26460

6. prephenate hydro-lyase (decarboxylating; phenylpyruvate-forming) (reversible), EC 4.2.1.91, 4.2.1.51
   H2O, water + Phenylpyruvate + CO2, carbon dioxide + 1.75173 prot_G00554 → H+, proton + Prephenate  (chloroplast)
   Genes: ATShahdara_2G26460

7. AGN dehydratase, EC 4.2.1.91
   H+, proton + Arogenate + 1.6036 prot_G00799 → H2O, water + CO2, carbon dioxide + Phenylalanine  (chloroplast)
   Genes: ATShahdara_3G16950

8. prephenate hydro-lyase (decarboxylating; phenylpyruvate-forming) (reversible), EC 4.2.1.91, 4.2.1.51
   H2O, water + Phenylpyruvate + CO2, carbon dioxide + 1.6036 prot_G00799 → H+, proton + Prephenate  (chloroplast)
   Genes: ATShahdara_3G16950

9. AGN dehydratase, EC 4.2.1.91
   H+, proton + Arogenate + 1.74148 prot_G01563 → H2O, water + CO2, carbon dioxide + Phenylalanine  (chloroplast)
   Genes: ATShahdara_5G29370

10. prephenate hydro-lyase (decarboxylating; phenylpyruvate-forming) (reversible), EC 4.2.1.91, 4.2.1.51
   H2O, water + Phenylpyruvate + CO2, carbon dioxide + 1.74148 prot_G01563 → H+, proton + Prephenate  (chloroplast)
   Genes: ATShahdara_5G29370

11. prephenate hydro-lyase (decarboxylating; phenylpyruvate-forming), EC 4.2.1.91, 4.2.1.51
   H+, proton + Prephenate + 64.8142 prot_G00308 → H2O, water + Phenylpyruvate + CO2, carbon dioxide  (chloroplast)
   Genes: ATShahdara_1G16990

12. L-Phenylalanine:2-oxoglutarate aminotransferase (reversible), EC 2.6.1.1, 2.6.1.9
   Glutamate + Phenylpyruvate + 0.0205236 prot_G00607 → alpha-Ketoglutarate, 2-Oxoglutarate + Phenylalanine  (chloroplast)
   Genes: ATShahdara_2G21450

13. L-Phenylalanine:2-oxoglutarate aminotransferase, EC 2.6.1.1, 2.6.1.9
   alpha-Ketoglutarate, 2-Oxoglutarate + Phenylalanine + 0.0205236 prot_G00607 → Glutamate + Phenylpyruvate  (chloroplast)
   Genes: ATShahdara_2G21450

14. L-Phenylalanine:2-oxoglutarate aminotransferase (reversible), EC 2.6.1.1, 2.6.1.9
   Glutamate + Phenylpyruvate + 0.0206248 prot_G01098 → alpha-Ketoglutarate, 2-Oxoglutarate + Phenylalanine  (chloroplast)
   Genes: ATShahdara_4G38910

15. L-Phenylalanine:2-oxoglutarate aminotransferase, EC 2.6.1.1, 2.6.1.9
   alpha-Ketoglutarate, 2-Oxoglutarate + Phenylalanine + 0.0206248 prot_G01098 → Glutamate + Phenylpyruvate  (chloroplast)
   Genes: ATShahdara_4G38910

16. L-arogenate:2-oxoglutarate aminotransferase (reversible), EC 2.6.1.79
   Glutamate + Prephenate + 0.196343 prot_G00607 → alpha-Ketoglutarate, 2-Oxoglutarate + Arogenate  (chloroplast)
   Genes: ATShahdara_2G21450

17. L-arogenate:2-oxoglutarate aminotransferase, EC 2.6.1.79
   alpha-Ketoglutarate, 2-Oxoglutarate + Arogenate + 0.0589028 prot_G00607 → Glutamate + Prephenate  (chloroplast)
   Genes: ATShahdara_2G21450

18. prephenate hydro-lyase (decarboxylating; phenylpyruvate-forming), EC 4.2.1.91, 4.2.1.51
   H+, proton + Prephenate + 66.7847 prot_G00554 → H2O, water + Phenylpyruvate + CO2, carbon dioxide  (chloroplast)
   Genes: ATShahdara_2G26460

19. prephenate hydro-lyase (decarboxylating; phenylpyruvate-forming), EC 4.2.1.91, 4.2.1.51
   H+, proton + Prephenate + 61.1372 prot_G00799 → H2O, water + Phenylpyruvate + CO2, carbon dioxide  (chloroplast)
   Genes: ATShahdara_3G16950

20. prephenate hydro-lyase (decarboxylating; phenylpyruvate-forming), EC 4.2.1.91, 4.2.1.51
   H+, proton + Prephenate + 66.3941 prot_G01563 → H2O, water + Phenylpyruvate + CO2, carbon dioxide  (chloroplast)
   Genes: ATShahdara_5G29370

21. Chorismate pyruvatemutase (reversible), EC 5.4.99.5
   Prephenate + 9.50889e-05 prot_G00656 → Chorismate  (chloroplast)
   Genes: ATShahdara_3G38190

22. Chorismate pyruvate-lyase (amino-accepting), EC 4.1.3.27
   Glutamine + Chorismate + 31.5484 prot_A0A1I9LMN9 + 28.0431 prot_G00498 + 12.147 prot_G01526 → Pyruvate + Glutamate + H+, proton + Anthranilate  (chloroplast)
   Genes: ATShahdara_2G28170 and ATShahdara_5G56540 and At3g55870
   Note: GPR curated from Uniprot stating that this enzyme is aheterotetramer, and a phylogenetic tree from an MSA of allgenes from KEGG associated to this reaction to find out whichof the genes not manually curated in Uniprot is an isoform ofwhich manually curated subunit.

23. prephenate:NADP+ oxidoreductase(decarboxylating), EC 1.3.1.13
   NADP+ + H+, proton + Prephenate + 0.447731 prot_standard → NADPH + 3-(4-Hydroxyphenyl)pyruvate + CO2, carbon dioxide  (chloroplast)
   Note: Imported from aragem model, gpr from Uniprot

24. (1S,2R)-1-C-(indol-3-yl)glycerol 3-phosphate D-glyceraldehyde-3-phosphate-lyase (reversible), EC 4.2.1.20, 4.1.2.8
   2 H+, proton + Glyceraldehyde 3-phosphate + Indole + 1095.28 prot_G00870 + 1706.79 prot_G01017 → Indoleglycerol phosphate  (chloroplast)
   Genes: ATShahdara_3G50350 and ATShahdara_4G34040

25. (1S,2R)-1-C-(indol-3-yl)glycerol 3-phosphate D-glyceraldehyde-3-phosphate-lyase, EC 4.2.1.20, 4.1.2.8
   Indoleglycerol phosphate + 494.642 prot_G00870 + 770.806 prot_G01017 → 2 H+, proton + Glyceraldehyde 3-phosphate + Indole  (chloroplast)
   Genes: ATShahdara_3G50350 and ATShahdara_4G34040

26. (1S,2R)-1-C-(indol-3-yl)glycerol 3-phosphate D-glyceraldehyde-3-phosphate-lyase (reversible), EC 4.2.1.20, 4.1.2.8
   2 H+, proton + Glyceraldehyde 3-phosphate + Indole + 1095.28 prot_G00870 + 1683.57 prot_G01222 → Indoleglycerol phosphate  (chloroplast)
   Genes: ATShahdara_3G50350 and ATShahdara_5G53570

27. (1S,2R)-1-C-(indol-3-yl)glycerol 3-phosphate D-glyceraldehyde-3-phosphate-lyase, EC 4.2.1.20, 4.1.2.8
   Indoleglycerol phosphate + 494.642 prot_G00870 + 760.323 prot_G01222 → 2 H+, proton + Glyceraldehyde 3-phosphate + Indole  (chloroplast)
   Genes: ATShahdara_3G50350 and ATShahdara_5G53570

28. N-(5-Phospho-beta-D-ribosyl)anthranilate ketol-isomerase, EC 5.3.1.24
   3 H+, proton + N-(5-Phospho-D-ribosyl)anthranilate + 0.0663312 prot_G00134 → 1-(2-Carboxyphenylamino)-1-deoxy-D-ribulose 5-phosphate  (chloroplast)
   Genes: ATShahdara_1G36240

29. 1-(2-Carboxyphenylamino)-1-deoxy-D-ribulose-5-phosphate carboxy-lyase(cyclizing), EC 4.1.1.48
   1-(2-Carboxyphenylamino)-1-deoxy-D-ribulose 5-phosphate + 0.447731 prot_standard → H2O, water + Indoleglycerol phosphate + CO2, carbon dioxide  (chloroplast)

30. L-serine hydro-lyase [adding 1-C-(indol-3-yl)glycerol 3-phosphate; L-tryptophan and glyceraldehyde-3-phosphate-forming], EC 4.2.1.20
   Indoleglycerol phosphate + Serine + 127.782 prot_G00870 + 199.125 prot_G01017 → H2O, water + L-Tryptophan + 2 H+, proton + Glyceraldehyde 3-phosphate  (chloroplast)
   Genes: ATShahdara_3G50350 and ATShahdara_4G34040

31. N-(5-Phospho-beta-D-ribosyl)anthranilate ketol-isomerase, EC 5.3.1.24
   3 H+, proton + N-(5-Phospho-D-ribosyl)anthranilate + 0.0540662 prot_G01212 → 1-(2-Carboxyphenylamino)-1-deoxy-D-ribulose 5-phosphate  (chloroplast)
   Genes: ATShahdara_5G14330

32. L-serine hydro-lyase [adding 1-C-(indol-3-yl)glycerol 3-phosphate; L-tryptophan and glyceraldehyde-3-phosphate-forming], EC 4.2.1.20
   Indoleglycerol phosphate + Serine + 127.782 prot_G00870 + 196.417 prot_G01222 → H2O, water + L-Tryptophan + 2 H+, proton + Glyceraldehyde 3-phosphate  (chloroplast)
   Genes: ATShahdara_3G50350 and ATShahdara_5G53570

33. L-serine hydro-lyase (adding indole; L-tryptophan-forming), EC 4.2.1.20
   Indole + Serine + 1095.28 prot_G00870 + 1706.79 prot_G01017 → H2O, water + L-Tryptophan  (chloroplast)
   Genes: ATShahdara_3G50350 and ATShahdara_4G34040

34. L-serine hydro-lyase (adding indole; L-tryptophan-forming), EC 4.2.1.20
   Indole + Serine + 1095.28 prot_G00870 + 1683.57 prot_G01222 → H2O, water + L-Tryptophan  (chloroplast)
   Genes: ATShahdara_3G50350 and ATShahdara_5G53570

35. N-(5-Phospho-D-ribosyl)anthranilate:pyrophosphate phosphoribosyl-transferase (reversible), EC 2.4.2.18
   Anthranilate + 5-Phosphoribosyl 1-pyrophosphate + 2.43005 prot_G01309 → Diphosphate, Pyrophosphate + N-(5-Phospho-D-ribosyl)anthranilate  (chloroplast)
   Genes: ATShahdara_5G25640

36. N-(5-Phospho-D-ribosyl)anthranilate:pyrophosphate phosphoribosyl-transferase, EC 2.4.2.18
   Diphosphate, Pyrophosphate + N-(5-Phospho-D-ribosyl)anthranilate + 2.43005 prot_G01309 → Anthranilate + 5-Phosphoribosyl 1-pyrophosphate  (chloroplast)
   Genes: ATShahdara_5G25640

37. Chorismate pyruvate-lyase (amino-accepting), EC 4.1.3.27
   Glutamine + Chorismate + 28.0431 prot_G00498 + 12.147 prot_G01526 + 31.7586 prot_P32068 → Pyruvate + Glutamate + H+, proton + Anthranilate  (chloroplast)
   Genes: ATShahdara_2G28170 and ATShahdara_5G56540 and At5g05730
   Note: GPR curated from Uniprot stating that this enzyme is aheterotetramer, and a phylogenetic tree from an MSA of allgenes from KEGG associated to this reaction to find out whichof the genes not manually curated in Uniprot is an isoform ofwhich manually curated subunit.

38. Chorismate pyruvatemutase, EC 5.4.99.5
   Chorismate + 2.44581e-05 prot_G00656 → Prephenate  (chloroplast)
   Genes: ATShahdara_3G38190

39. L-arogenate:2-oxoglutarate aminotransferase (reversible), EC 2.6.1.57, 2.6.1.78
   Aspartate + Prephenate + 0.217949 prot_Q9SIE1 → Oxaloacetate + Arogenate  (chloroplast)
   Genes: At2g22250
   Note: Imported from aragem model, gpr from Uniprot

40. L-arogenate:2-oxoglutarate aminotransferase, EC 2.6.1.57, 2.6.1.78
   Oxaloacetate + Arogenate + 0.0283333 prot_Q9SIE1 → Aspartate + Prephenate  (chloroplast)
   Genes: At2g22250
   Note: Imported from aragem model, gpr from Uniprot

41. L-arogenate:NADP+ oxidoreductase, EC 1.3.1.78
   NADP+ + Arogenate + 0.111778 prot_G00285 → NADPH + L-Tyrosine + CO2, carbon dioxide  (chloroplast)
   Genes: ATShahdara_1G24450